Pathway: Metabolic pathways - Klebsiella pneumoniae subsp. pneumoniae KPR0928 (part 1 of 11)
KEGG pathway kpq01100
Organism: Klebsiella pneumoniae subsp. pneumoniae KPR0928 (Prokaryotes > Bacteria > Enterobacteria > Klebsiella)
Derived from the reference map by orthology, which does not show that the pathway is active here.
Class: Pathway map

Fatty acid biosynthesis, elongation (module M00083, complete in this genome):
1) Acetyl-[acyl-carrier protein] + Malonyl-[acyl-carrier protein] <=> Acetoacetyl-[acp]. Acetyl-[acyl-carrier protein] + Malonyl-[acyl-carrier protein] <=> Acetoacetyl-[acp] + CO2 + Acyl-carrier protein (R04355, EC 2.3.1.179, 2.3.1.41). Catalysed by 3-oxoacyl-[acyl-carrier-protein] synthase I: KPR0928_18470; 3-oxoacyl-[acyl-carrier-protein] synthase II: KPR0928_10025, KPR0928_13570.
2) Acetoacetyl-[acp] <=> (3R)-3-Hydroxybutanoyl-[acyl-carrier protein]. (3R)-3-Hydroxybutanoyl-[acyl-carrier protein] + NADP+ <=> Acetoacetyl-[acp] + NADPH + H+ (R04533, EC 1.1.1.100). Catalysed by 3-oxoacyl-[acyl-carrier protein] reductase: KPR0928_04985, KPR0928_07170, fabG (KPR0928_10015), KPR0928_13125.
3) (3R)-3-Hydroxybutanoyl-[acyl-carrier protein] <=> But-2-enoyl-[acyl-carrier protein]. (3R)-3-Hydroxybutanoyl-[acyl-carrier protein] <=> But-2-enoyl-[acyl-carrier protein] + H2O (R04428, EC 4.2.1.59). Catalysed by 3-hydroxyacyl-[acyl-carrier protein] dehydratase / trans-2-decenoyl-[acyl-carrier protein] isomerase: KPR0928_09220; 3-hydroxyacyl-[acyl-carrier-protein] dehydratase: KPR0928_04625.
4) But-2-enoyl-[acyl-carrier protein] <=> Butyryl-[acp]. Butyryl-[acp] + NAD+ <=> But-2-enoyl-[acyl-carrier protein] + NADH + H+ (R04429, EC 1.3.1.9). Catalysed by enoyl-[acyl-carrier protein] reductase I: KPR0928_11020. Alternatively: Butyryl-[acp] + NADP+ <=> But-2-enoyl-[acyl-carrier protein] + NADPH + H+ (R04430, EC 1.3.1.10). Catalysed by enoyl-[acyl-carrier protein] reductase I: KPR0928_11020.
5) Butyryl-[acp] + Malonyl-[acyl-carrier protein] <=> 3-Oxohexanoyl-[acp]. Butyryl-[acp] + Malonyl-[acyl-carrier protein] <=> 3-Oxohexanoyl-[acp] + CO2 + Acyl-carrier protein (R04952, EC 2.3.1.179, 2.3.1.41). Catalysed by 3-oxoacyl-[acyl-carrier-protein] synthase I: KPR0928_18470; 3-oxoacyl-[acyl-carrier-protein] synthase II: KPR0928_10025, KPR0928_13570.
6) 3-Oxohexanoyl-[acp] <=> (3R)-3-Hydroxyhexanoyl-[acyl-carrier protein]. (3R)-3-Hydroxyhexanoyl-[acyl-carrier protein] + NADP+ <=> 3-Oxohexanoyl-[acp] + NADPH + H+ (R04953, EC 1.1.1.100). Catalysed by 3-oxoacyl-[acyl-carrier protein] reductase: KPR0928_04985, KPR0928_07170, fabG, KPR0928_13125.
7) (3R)-3-Hydroxyhexanoyl-[acyl-carrier protein] <=> trans-Hex-2-enoyl-[acp]. (3R)-3-Hydroxyhexanoyl-[acyl-carrier protein] <=> trans-Hex-2-enoyl-[acp] + H2O (R04954, EC 4.2.1.59). Catalysed by 3-hydroxyacyl-[acyl-carrier protein] dehydratase / trans-2-decenoyl-[acyl-carrier protein] isomerase: KPR0928_09220; 3-hydroxyacyl-[acyl-carrier-protein] dehydratase: KPR0928_04625.
8) trans-Hex-2-enoyl-[acp] <=> Hexanoyl-[acp]. Hexanoyl-[acp] + NAD+ <=> trans-Hex-2-enoyl-[acp] + NADH + H+ (R04955, EC 1.3.1.9). Catalysed by enoyl-[acyl-carrier protein] reductase I: KPR0928_11020. Alternatively: Hexanoyl-[acp] + NADP+ <=> trans-Hex-2-enoyl-[acp] + NADPH + H+ (R04956, EC 1.3.1.10). Catalysed by enoyl-[acyl-carrier protein] reductase I: KPR0928_11020.
9) Hexanoyl-[acp] + Malonyl-[acyl-carrier protein] <=> 3-Oxooctanoyl-[acp]. Hexanoyl-[acp] + Malonyl-[acyl-carrier protein] <=> 3-Oxooctanoyl-[acp] + CO2 + Acyl-carrier protein (R04957, EC 2.3.1.179, 2.3.1.41). Catalysed by 3-oxoacyl-[acyl-carrier-protein] synthase I: KPR0928_18470; 3-oxoacyl-[acyl-carrier-protein] synthase II: KPR0928_10025, KPR0928_13570.
10) 3-Oxooctanoyl-[acp] <=> (3R)-3-Hydroxyoctanoyl-[acyl-carrier protein]. (3R)-3-Hydroxyoctanoyl-[acyl-carrier protein] + NADP+ <=> 3-Oxooctanoyl-[acp] + NADPH + H+ (R04536, EC 1.1.1.100). Catalysed by 3-oxoacyl-[acyl-carrier protein] reductase: KPR0928_04985, KPR0928_07170, fabG, KPR0928_13125.
11) (3R)-3-Hydroxyoctanoyl-[acyl-carrier protein] <=> trans-Oct-2-enoyl-[acp]. (3R)-3-Hydroxyoctanoyl-[acyl-carrier protein] <=> trans-Oct-2-enoyl-[acp] + H2O (R04537, EC 4.2.1.59). Catalysed by 3-hydroxyacyl-[acyl-carrier protein] dehydratase / trans-2-decenoyl-[acyl-carrier protein] isomerase: KPR0928_09220; 3-hydroxyacyl-[acyl-carrier-protein] dehydratase: KPR0928_04625.
12) trans-Oct-2-enoyl-[acp] <=> Octanoyl-[acp]. Octanoyl-[acp] + NAD+ <=> trans-Oct-2-enoyl-[acp] + NADH + H+ (R04958, EC 1.3.1.9). Catalysed by enoyl-[acyl-carrier protein] reductase I: KPR0928_11020. Alternatively: Octanoyl-[acp] + NADP+ <=> trans-Oct-2-enoyl-[acp] + NADPH + H+ (R04959, EC 1.3.1.10). Catalysed by enoyl-[acyl-carrier protein] reductase I: KPR0928_11020.
13) Octanoyl-[acp] + Malonyl-[acyl-carrier protein] <=> 3-Oxodecanoyl-[acp]. Octanoyl-[acp] + Malonyl-[acyl-carrier protein] <=> 3-Oxodecanoyl-[acp] + CO2 + Acyl-carrier protein (R04960, EC 2.3.1.179, 2.3.1.41). Catalysed by 3-oxoacyl-[acyl-carrier-protein] synthase I: KPR0928_18470; 3-oxoacyl-[acyl-carrier-protein] synthase II: KPR0928_10025, KPR0928_13570.
14) 3-Oxodecanoyl-[acp] <=> (3R)-3-Hydroxydecanoyl-[acyl-carrier protein]. (3R)-3-Hydroxydecanoyl-[acyl-carrier protein] + NADP+ <=> 3-Oxodecanoyl-[acp] + NADPH (R04534, EC 1.1.1.100). Catalysed by 3-oxoacyl-[acyl-carrier protein] reductase: KPR0928_04985, KPR0928_07170, fabG, KPR0928_13125.
15) (3R)-3-Hydroxydecanoyl-[acyl-carrier protein] <=> trans-Dec-2-enoyl-[acp]. (3R)-3-Hydroxydecanoyl-[acyl-carrier protein] <=> trans-Dec-2-enoyl-[acp] + H2O (R04535, EC 4.2.1.59). Catalysed by 3-hydroxyacyl-[acyl-carrier protein] dehydratase / trans-2-decenoyl-[acyl-carrier protein] isomerase: KPR0928_09220; 3-hydroxyacyl-[acyl-carrier-protein] dehydratase: KPR0928_04625.
16) trans-Dec-2-enoyl-[acp] <=> Decanoyl-[acp]. Decanoyl-[acp] + NAD+ <=> trans-Dec-2-enoyl-[acp] + NADH + H+ (R04961, EC 1.3.1.9). Catalysed by enoyl-[acyl-carrier protein] reductase I: KPR0928_11020. Alternatively: Decanoyl-[acp] + NADP+ <=> trans-Dec-2-enoyl-[acp] + NADPH + H+ (R04962, EC 1.3.1.10). Catalysed by enoyl-[acyl-carrier protein] reductase I: KPR0928_11020.
17) Decanoyl-[acp] + Malonyl-[acyl-carrier protein] <=> 3-Oxododecanoyl-[acp]. Decanoyl-[acp] + Malonyl-[acyl-carrier protein] <=> 3-Oxododecanoyl-[acp] + CO2 + Acyl-carrier protein (R04963, EC 2.3.1.179, 2.3.1.41). Catalysed by 3-oxoacyl-[acyl-carrier-protein] synthase I: KPR0928_18470; 3-oxoacyl-[acyl-carrier-protein] synthase II: KPR0928_10025, KPR0928_13570.
18) 3-Oxododecanoyl-[acp] <=> (3R)-3-Hydroxydodecanoyl-[acyl-carrier protein]. (3R)-3-Hydroxydodecanoyl-[acyl-carrier protein] + NADP+ <=> 3-Oxododecanoyl-[acp] + NADPH + H+ (R04964, EC 1.1.1.100). Catalysed by 3-oxoacyl-[acyl-carrier protein] reductase: KPR0928_04985, KPR0928_07170, fabG, KPR0928_13125.
19) (3R)-3-Hydroxydodecanoyl-[acyl-carrier protein] <=> trans-Dodec-2-enoyl-[acp]. (3R)-3-Hydroxydodecanoyl-[acyl-carrier protein] <=> trans-Dodec-2-enoyl-[acp] + H2O (R04965, EC 4.2.1.59). Catalysed by 3-hydroxyacyl-[acyl-carrier protein] dehydratase / trans-2-decenoyl-[acyl-carrier protein] isomerase: KPR0928_09220; 3-hydroxyacyl-[acyl-carrier-protein] dehydratase: KPR0928_04625.
20) trans-Dodec-2-enoyl-[acp] <=> Dodecanoyl-[acyl-carrier protein]. Dodecanoyl-[acyl-carrier protein] + NAD+ <=> trans-Dodec-2-enoyl-[acp] + NADH + H+ (R04724, EC 1.3.1.9). Catalysed by enoyl-[acyl-carrier protein] reductase I: KPR0928_11020. Alternatively: Dodecanoyl-[acyl-carrier protein] + NADP+ <=> trans-Dodec-2-enoyl-[acp] + NADPH + H+ (R04725, EC 1.3.1.10). Catalysed by enoyl-[acyl-carrier protein] reductase I: KPR0928_11020.
21) Dodecanoyl-[acyl-carrier protein] + Malonyl-[acyl-carrier protein] <=> 3-Oxotetradecanoyl-[acp]. Dodecanoyl-[acyl-carrier protein] + Malonyl-[acyl-carrier protein] <=> 3-Oxotetradecanoyl-[acp] + CO2 + Acyl-carrier protein (R04726, EC 2.3.1.179, 2.3.1.41). Catalysed by 3-oxoacyl-[acyl-carrier-protein] synthase I: KPR0928_18470; 3-oxoacyl-[acyl-carrier-protein] synthase II: KPR0928_10025, KPR0928_13570.
22) 3-Oxotetradecanoyl-[acp] <=> (3R)-3-Hydroxytetradecanoyl-[acyl-carrier protein]. (3R)-3-Hydroxytetradecanoyl-[acyl-carrier protein] + NADP+ <=> 3-Oxotetradecanoyl-[acp] + NADPH + H+ (R04566, EC 1.1.1.100). Catalysed by 3-oxoacyl-[acyl-carrier protein] reductase: KPR0928_04985, KPR0928_07170, fabG, KPR0928_13125.
23) (3R)-3-Hydroxytetradecanoyl-[acyl-carrier protein] <=> trans-Tetradec-2-enoyl-[acp]. (3R)-3-Hydroxytetradecanoyl-[acyl-carrier protein] <=> trans-Tetradec-2-enoyl-[acp] + H2O (R04568, EC 4.2.1.59). Catalysed by 3-hydroxyacyl-[acyl-carrier protein] dehydratase / trans-2-decenoyl-[acyl-carrier protein] isomerase: KPR0928_09220; 3-hydroxyacyl-[acyl-carrier-protein] dehydratase: KPR0928_04625.
24) trans-Tetradec-2-enoyl-[acp] <=> Tetradecanoyl-[acp]. Tetradecanoyl-[acp] + NAD+ <=> trans-Tetradec-2-enoyl-[acp] + NADH + H+ (R04966, EC 1.3.1.9). Catalysed by enoyl-[acyl-carrier protein] reductase I: KPR0928_11020. Alternatively: Tetradecanoyl-[acp] + NADP+ <=> trans-Tetradec-2-enoyl-[acp] + NADPH + H+ (R04967, EC 1.3.1.10). Catalysed by enoyl-[acyl-carrier protein] reductase I: KPR0928_11020.
25) Tetradecanoyl-[acp] + Malonyl-[acyl-carrier protein] <=> 3-Oxohexadecanoyl-[acp]. Tetradecanoyl-[acp] + Malonyl-[acyl-carrier protein] <=> 3-Oxohexadecanoyl-[acp] + CO2 + Acyl-carrier protein (R04968, EC 2.3.1.179, 2.3.1.41). Catalysed by 3-oxoacyl-[acyl-carrier-protein] synthase I: KPR0928_18470; 3-oxoacyl-[acyl-carrier-protein] synthase II: KPR0928_10025, KPR0928_13570.
26) 3-Oxohexadecanoyl-[acp] <=> (3R)-3-Hydroxypalmitoyl-[acyl-carrier protein]. (3R)-3-Hydroxypalmitoyl-[acyl-carrier protein] + NADP+ <=> 3-Oxohexadecanoyl-[acp] + NADPH + H+ (R04543, EC 1.1.1.100). Catalysed by 3-oxoacyl-[acyl-carrier protein] reductase: KPR0928_04985, KPR0928_07170, fabG, KPR0928_13125.
27) (3R)-3-Hydroxypalmitoyl-[acyl-carrier protein] <=> trans-Hexadec-2-enoyl-[acp]. (3R)-3-Hydroxypalmitoyl-[acyl-carrier protein] <=> trans-Hexadec-2-enoyl-[acp] + H2O (R04544, EC 4.2.1.59). Catalysed by 3-hydroxyacyl-[acyl-carrier protein] dehydratase / trans-2-decenoyl-[acyl-carrier protein] isomerase: KPR0928_09220; 3-hydroxyacyl-[acyl-carrier-protein] dehydratase: KPR0928_04625.
28) trans-Hexadec-2-enoyl-[acp] <=> Hexadecanoyl-[acp]. Hexadecanoyl-[acp] + NAD+ <=> trans-Hexadec-2-enoyl-[acp] + NADH + H+ (R04969, EC 1.3.1.9). Catalysed by enoyl-[acyl-carrier protein] reductase I: KPR0928_11020. Alternatively: Hexadecanoyl-[acp] + NADP+ <=> trans-Hexadec-2-enoyl-[acp] + NADPH + H+ (R04970, EC 1.3.1.10). Catalysed by enoyl-[acyl-carrier protein] reductase I: KPR0928_11020.

beta-Oxidation (module M00087, complete in this genome):
1) Palmitoyl-CoA <=> trans-Hexadec-2-enoyl-CoA. Palmitoyl-CoA + FAD <=> trans-Hexadec-2-enoyl-CoA + FADH2 (R01279, EC 1.3.99.-). Catalysed by acyl-CoA dehydrogenase: fadE (KPR0928_04840).
2) trans-Hexadec-2-enoyl-CoA <=> (S)-3-Hydroxyhexadecanoyl-CoA. (S)-3-Hydroxyhexadecanoyl-CoA <=> trans-Hexadec-2-enoyl-CoA + H2O (R04738, EC 4.2.1.17). Catalysed by enoyl-CoA hydratase: KPR0928_11895; 3-hydroxyacyl-CoA dehydrogenase / enoyl-CoA hydratase / 3-hydroxybutyryl-CoA epimerase: fadJ (KPR0928_18520); 3-hydroxyacyl-CoA dehydrogenase / enoyl-CoA hydratase / 3-hydroxybutyryl-CoA epimerase / enoyl-CoA isomerase: fadB (KPR0928_00990).
3) (S)-3-Hydroxyhexadecanoyl-CoA <=> 3-Oxopalmitoyl-CoA. (S)-3-Hydroxyhexadecanoyl-CoA + NAD+ <=> 3-Oxopalmitoyl-CoA + NADH + H+ (R04737, EC 1.1.1.35). Catalysed by 3-hydroxyacyl-CoA dehydrogenase / enoyl-CoA hydratase / 3-hydroxybutyryl-CoA epimerase: fadJ; 3-hydroxyacyl-CoA dehydrogenase / enoyl-CoA hydratase / 3-hydroxybutyryl-CoA epimerase / enoyl-CoA isomerase: fadB.
4) 3-Oxopalmitoyl-CoA <=> Tetradecanoyl-CoA + Acetyl-CoA. Tetradecanoyl-CoA + Acetyl-CoA <=> CoA + 3-Oxopalmitoyl-CoA (R03991, EC 2.3.1.16). Catalysed by acetyl-CoA acyltransferase: fadA (KPR0928_00985), fadI (KPR0928_18525).
5) Tetradecanoyl-CoA <=> trans-Tetradec-2-enoyl-CoA. Tetradecanoyl-CoA + FAD <=> trans-Tetradec-2-enoyl-CoA + FADH2 (R03990, EC 1.3.99.-). Catalysed by acyl-CoA dehydrogenase: fadE.
6) trans-Tetradec-2-enoyl-CoA <=> (S)-3-Hydroxytetradecanoyl-CoA. (S)-3-Hydroxytetradecanoyl-CoA <=> trans-Tetradec-2-enoyl-CoA + H2O (R04740, EC 4.2.1.17). Catalysed by enoyl-CoA hydratase: KPR0928_11895; 3-hydroxyacyl-CoA dehydrogenase / enoyl-CoA hydratase / 3-hydroxybutyryl-CoA epimerase: fadJ; 3-hydroxyacyl-CoA dehydrogenase / enoyl-CoA hydratase / 3-hydroxybutyryl-CoA epimerase / enoyl-CoA isomerase: fadB.
7) (S)-3-Hydroxytetradecanoyl-CoA <=> 3-Oxotetradecanoyl-CoA. (S)-3-Hydroxytetradecanoyl-CoA + NAD+ <=> 3-Oxotetradecanoyl-CoA + NADH (R04739, EC 1.1.1.35). Catalysed by 3-hydroxyacyl-CoA dehydrogenase / enoyl-CoA hydratase / 3-hydroxybutyryl-CoA epimerase: fadJ; 3-hydroxyacyl-CoA dehydrogenase / enoyl-CoA hydratase / 3-hydroxybutyryl-CoA epimerase / enoyl-CoA isomerase: fadB.
8) 3-Oxotetradecanoyl-CoA <=> Lauroyl-CoA + Acetyl-CoA. Lauroyl-CoA + Acetyl-CoA <=> CoA + 3-Oxotetradecanoyl-CoA (R03858, EC 2.3.1.16). Catalysed by acetyl-CoA acyltransferase: fadA, fadI.
9) Lauroyl-CoA <=> 2-trans-Dodecenoyl-CoA. Lauroyl-CoA + FAD <=> 2-trans-Dodecenoyl-CoA + FADH2 (R03857, EC 1.3.99.-). Catalysed by acyl-CoA dehydrogenase: fadE.
10) 2-trans-Dodecenoyl-CoA <=> (S)-3-Hydroxydodecanoyl-CoA. (S)-3-Hydroxydodecanoyl-CoA <=> 2-trans-Dodecenoyl-CoA + H2O (R04170, EC 4.2.1.17). Catalysed by enoyl-CoA hydratase: KPR0928_11895; 3-hydroxyacyl-CoA dehydrogenase / enoyl-CoA hydratase / 3-hydroxybutyryl-CoA epimerase: fadJ; 3-hydroxyacyl-CoA dehydrogenase / enoyl-CoA hydratase / 3-hydroxybutyryl-CoA epimerase / enoyl-CoA isomerase: fadB.
11) (S)-3-Hydroxydodecanoyl-CoA <=> 3-Oxododecanoyl-CoA. (S)-3-Hydroxydodecanoyl-CoA + NAD+ <=> 3-Oxododecanoyl-CoA + NADH + H+ (R04741, EC 1.1.1.35). Catalysed by 3-hydroxyacyl-CoA dehydrogenase / enoyl-CoA hydratase / 3-hydroxybutyryl-CoA epimerase: fadJ; 3-hydroxyacyl-CoA dehydrogenase / enoyl-CoA hydratase / 3-hydroxybutyryl-CoA epimerase / enoyl-CoA isomerase: fadB.
12) 3-Oxododecanoyl-CoA <=> Decanoyl-CoA + Acetyl-CoA. Decanoyl-CoA + Acetyl-CoA <=> CoA + 3-Oxododecanoyl-CoA (R04742, EC 2.3.1.16). Catalysed by acetyl-CoA acyltransferase: fadA, fadI.
13) Decanoyl-CoA <=> trans-Dec-2-enoyl-CoA. Decanoyl-CoA + FAD <=> trans-Dec-2-enoyl-CoA + FADH2 (R04754, EC 1.3.99.-). Catalysed by acyl-CoA dehydrogenase: fadE.
14) trans-Dec-2-enoyl-CoA <=> (S)-Hydroxydecanoyl-CoA. (S)-Hydroxydecanoyl-CoA <=> trans-Dec-2-enoyl-CoA + H2O (R04744, EC 4.2.1.17). Catalysed by enoyl-CoA hydratase: KPR0928_11895; 3-hydroxyacyl-CoA dehydrogenase / enoyl-CoA hydratase / 3-hydroxybutyryl-CoA epimerase: fadJ; 3-hydroxyacyl-CoA dehydrogenase / enoyl-CoA hydratase / 3-hydroxybutyryl-CoA epimerase / enoyl-CoA isomerase: fadB.
15) (S)-Hydroxydecanoyl-CoA <=> 3-Oxodecanoyl-CoA. Reaction R04743. No gene is listed for this step.
16) 3-Oxodecanoyl-CoA <=> Octanoyl-CoA + Acetyl-CoA. Octanoyl-CoA + Acetyl-CoA <=> CoA + 3-Oxodecanoyl-CoA (R03778, EC 2.3.1.16). Catalysed by acetyl-CoA acyltransferase: fadA, fadI.
17) Octanoyl-CoA <=> trans-Oct-2-enoyl-CoA. Octanoyl-CoA + FAD <=> trans-Oct-2-enoyl-CoA + FADH2 (R03777, EC 1.3.99.-). Catalysed by acyl-CoA dehydrogenase: fadE.
18) trans-Oct-2-enoyl-CoA <=> (S)-3-Hydroxyoctanoyl-CoA. (S)-3-Hydroxyoctanoyl-CoA <=> trans-Oct-2-enoyl-CoA + H2O (R04746, EC 4.2.1.17). Catalysed by enoyl-CoA hydratase: KPR0928_11895; 3-hydroxyacyl-CoA dehydrogenase / enoyl-CoA hydratase / 3-hydroxybutyryl-CoA epimerase: fadJ; 3-hydroxyacyl-CoA dehydrogenase / enoyl-CoA hydratase / 3-hydroxybutyryl-CoA epimerase / enoyl-CoA isomerase: fadB.
19) (S)-3-Hydroxyoctanoyl-CoA <=> 3-Oxooctanoyl-CoA. (S)-3-Hydroxyoctanoyl-CoA + NAD+ <=> 3-Oxooctanoyl-CoA + NADH + H+ (R04745, EC 1.1.1.35). Catalysed by 3-hydroxyacyl-CoA dehydrogenase / enoyl-CoA hydratase / 3-hydroxybutyryl-CoA epimerase: fadJ; 3-hydroxyacyl-CoA dehydrogenase / enoyl-CoA hydratase / 3-hydroxybutyryl-CoA epimerase / enoyl-CoA isomerase: fadB.
20) 3-Oxooctanoyl-CoA <=> Hexanoyl-CoA + Acetyl-CoA. Hexanoyl-CoA + Acetyl-CoA <=> CoA + 3-Oxooctanoyl-CoA (R04747, EC 2.3.1.16). Catalysed by acetyl-CoA acyltransferase: fadA, fadI.
21) Hexanoyl-CoA <=> trans-Hex-2-enoyl-CoA. Hexanoyl-CoA + FAD <=> trans-Hex-2-enoyl-CoA + FADH2 (R04751, EC 1.3.99.-). Catalysed by acyl-CoA dehydrogenase: fadE.
22) trans-Hex-2-enoyl-CoA <=> (S)-Hydroxyhexanoyl-CoA. (S)-Hydroxyhexanoyl-CoA <=> trans-Hex-2-enoyl-CoA + H2O (R04749, EC 4.2.1.17). Catalysed by enoyl-CoA hydratase: KPR0928_11895; 3-hydroxyacyl-CoA dehydrogenase / enoyl-CoA hydratase / 3-hydroxybutyryl-CoA epimerase: fadJ; 3-hydroxyacyl-CoA dehydrogenase / enoyl-CoA hydratase / 3-hydroxybutyryl-CoA epimerase / enoyl-CoA isomerase: fadB.
23) (S)-Hydroxyhexanoyl-CoA <=> 3-Oxohexanoyl-CoA. (S)-Hydroxyhexanoyl-CoA + NAD+ <=> 3-Oxohexanoyl-CoA + NADH + H+ (R04748, EC 1.1.1.35). Catalysed by 3-hydroxyacyl-CoA dehydrogenase / enoyl-CoA hydratase / 3-hydroxybutyryl-CoA epimerase: fadJ; 3-hydroxyacyl-CoA dehydrogenase / enoyl-CoA hydratase / 3-hydroxybutyryl-CoA epimerase / enoyl-CoA isomerase: fadB.
24) 3-Oxohexanoyl-CoA <=> Butanoyl-CoA + Acetyl-CoA. Acetyl-CoA + Butanoyl-CoA <=> CoA + 3-Oxohexanoyl-CoA (R01177, EC 2.3.1.16, 2.3.1.9). Catalysed by acetyl-CoA C-acetyltransferase: KPR0928_13120, KPR0928_14960, KPR0928_21080; acetyl-CoA acyltransferase: fadA, fadI.
25) Butanoyl-CoA <=> Crotonoyl-CoA. Butanoyl-CoA + FAD <=> FADH2 + Crotonoyl-CoA (R01175, EC 1.3.99.-). Catalysed by acyl-CoA dehydrogenase: fadE.
26) Crotonoyl-CoA <=> (S)-3-Hydroxybutanoyl-CoA. (S)-3-Hydroxybutanoyl-CoA <=> Crotonoyl-CoA + H2O (R03026, EC 4.2.1.17). Catalysed by enoyl-CoA hydratase: KPR0928_11895; 3-hydroxyacyl-CoA dehydrogenase / enoyl-CoA hydratase / 3-hydroxybutyryl-CoA epimerase: fadJ; 3-hydroxyacyl-CoA dehydrogenase / enoyl-CoA hydratase / 3-hydroxybutyryl-CoA epimerase / enoyl-CoA isomerase: fadB.
27) (S)-3-Hydroxybutanoyl-CoA <=> Acetoacetyl-CoA. (S)-3-Hydroxybutanoyl-CoA + NAD+ <=> Acetoacetyl-CoA + NADH + H+ (R01975, EC 1.1.1.35). Catalysed by 3-hydroxyacyl-CoA dehydrogenase / enoyl-CoA hydratase / 3-hydroxybutyryl-CoA epimerase: fadJ; 3-hydroxyacyl-CoA dehydrogenase / enoyl-CoA hydratase / 3-hydroxybutyryl-CoA epimerase / enoyl-CoA isomerase: fadB.
28) Acetoacetyl-CoA <=> Acetyl-CoA. 2 Acetyl-CoA <=> CoA + Acetoacetyl-CoA (R00238, EC 2.3.1.16, 2.3.1.9). Catalysed by acetyl-CoA C-acetyltransferase: KPR0928_13120, KPR0928_14960, KPR0928_21080; acetyl-CoA acyltransferase: fadA, fadI.

Tetrahydrofolate biosynthesis, GTP => THF (module M00126, complete in this genome):
1) GTP <=> Formamidopyrimidine nucleoside triphosphate. GTP + H2O <=> Formamidopyrimidine nucleoside triphosphate (R00428, EC 3.5.4.16). Catalysed by GTP cyclohydrolase IA: folE (KPR0928_17860).
2) Formamidopyrimidine nucleoside triphosphate <=> 2,5-Diaminopyrimidine nucleoside triphosphate. Formamidopyrimidine nucleoside triphosphate + H2O <=> 2,5-Diaminopyrimidine nucleoside triphosphate + Formate (R05046, EC 3.5.4.16). Catalysed by GTP cyclohydrolase IA: folE.
3) 2,5-Diaminopyrimidine nucleoside triphosphate <=> 2,5-Diamino-6-(5'-triphosphoryl-3',4'-trihydroxy-2'-oxopentyl)-amino-4-oxopyrimidine (R05048, EC 3.5.4.16). Catalysed by GTP cyclohydrolase IA: folE.
4) 2,5-Diamino-6-(5'-triphosphoryl-3',4'-trihydroxy-2'-oxopentyl)-amino-4-oxopyrimidine <=> 7,8-Dihydroneopterin 3'-triphosphate. 7,8-Dihydroneopterin 3'-triphosphate + H2O <=> 2,5-Diamino-6-(5'-triphosphoryl-3',4'-trihydroxy-2'-oxopentyl)-amino-4-oxopyrimidine (R04639, EC 3.5.4.16). Catalysed by GTP cyclohydrolase IA: folE.
5) 7,8-Dihydroneopterin 3'-triphosphate <=> Dihydroneopterin phosphate. 7,8-Dihydroneopterin 3'-triphosphate + H2O <=> Dihydroneopterin phosphate + Diphosphate (R04638, EC 3.6.1.67). Catalysed by dihydroneopterin triphosphate diphosphatase: nudB (KPR0928_16640).
6) Dihydroneopterin phosphate <=> 7,8-Dihydroneopterin. Reaction R04621. No gene is listed for this step.
* Alternative to steps 5-6: 7,8-Dihydroneopterin 3'-triphosphate <=> 7,8-Dihydroneopterin. 7,8-Dihydroneopterin 3'-triphosphate + 3 H2O <=> 7,8-Dihydroneopterin + 3 Orthophosphate (R04620, EC 3.1.3.1). Catalysed by alkaline phosphatase: KPR0928_05255.
7) 7,8-Dihydroneopterin <=> 6-(Hydroxymethyl)-7,8-dihydropterin. 7,8-Dihydroneopterin <=> Glycolaldehyde + 6-(Hydroxymethyl)-7,8-dihydropterin (R03504, EC 4.1.2.25). Catalysed by 7,8-dihydroneopterin aldolase/epimerase/oxygenase: folB (KPR0928_22375).
8) 6-(Hydroxymethyl)-7,8-dihydropterin <=> 6-Hydroxymethyl-7,8-dihydropterin diphosphate. ATP + 6-(Hydroxymethyl)-7,8-dihydropterin <=> AMP + 6-Hydroxymethyl-7,8-dihydropterin diphosphate (R03503, EC 2.7.6.3). Catalysed by 2-amino-4-hydroxy-6-hydroxymethyldihydropteridine diphosphokinase: KPR0928_04360.
9) From the product of step 7: 6-(Hydroxymethyl)-7,8-dihydropterin <=> Dihydropteroate. 6-(Hydroxymethyl)-7,8-dihydropterin + 4-Aminobenzoate <=> Dihydropteroate + H2O (R03066, EC 2.5.1.15). Catalysed by dihydropteroate synthase: folP (KPR0928_23040).
10) From the product of step 8: 6-Hydroxymethyl-7,8-dihydropterin diphosphate <=> Dihydropteroate. 6-Hydroxymethyl-7,8-dihydropterin diphosphate + 4-Aminobenzoate <=> Diphosphate + Dihydropteroate (R03067, EC 2.5.1.15). Catalysed by dihydropteroate synthase: folP.
11) Dihydropteroate <=> Dihydrofolate. ATP + Dihydropteroate + L-Glutamate <=> ADP + Orthophosphate + Dihydrofolate (R02237, EC 6.3.2.12, 6.3.2.17). Catalysed by dihydrofolate synthase / folylpolyglutamate synthase: KPR0928_18430.
12) Dihydrofolate <=> Tetrahydrofolate. Tetrahydrofolate + NAD+ <=> Dihydrofolate + NADH + H+ (R00936, EC 1.5.1.3). Catalysed by dihydrofolate reductase: folA (KPR0928_03855); dihydromonapterin reductase / dihydrofolate reductase: KPR0928_12145. Alternatively: Tetrahydrofolate + NADP+ <=> Dihydrofolate + NADPH + H+ (R00939, EC 1.5.1.3). Catalysed by dihydrofolate reductase: folA; dihydromonapterin reductase / dihydrofolate reductase: KPR0928_12145.

Citrate cycle (TCA cycle, Krebs cycle) (module M00009, complete in this genome):
1) Acetyl-CoA + Oxaloacetate <=> Citrate. Citrate + CoA <=> Acetyl-CoA + H2O + Oxaloacetate (R00351, EC 2.3.3.1). Catalysed by citrate synthase: gltA (KPR0928_06435), gltA (KPR0928_07735).
2) Citrate <=> Isocitrate. Citrate <=> cis-Aconitate + H2O (R01325, EC 4.2.1.3). Catalysed by aconitate hydratase 2 / 2-methylisocitrate dehydratase: KPR0928_04255; aconitate hydratase A / 2-methylisocitrate dehydratase: KPR0928_10960. Then: Isocitrate <=> cis-Aconitate + H2O (R01900, EC 4.2.1.3). Catalysed by aconitate hydratase 2 / 2-methylisocitrate dehydratase: KPR0928_04255; aconitate hydratase A / 2-methylisocitrate dehydratase: KPR0928_10960. Alternatively: Citrate <=> Isocitrate (R01324, EC 4.2.1.3). Catalysed by aconitate hydratase 2 / 2-methylisocitrate dehydratase: KPR0928_04255; aconitate hydratase A / 2-methylisocitrate dehydratase: KPR0928_10960.
3) Isocitrate <=> 2-Oxoglutarate. Isocitrate + NADP+ <=> Oxalosuccinate + NADPH + H+ (R01899, EC 1.1.1.42). Catalysed by isocitrate dehydrogenase: KPR0928_10240. Then: Oxalosuccinate <=> 2-Oxoglutarate + CO2 (R00268, EC 1.1.1.42). Catalysed by isocitrate dehydrogenase: KPR0928_10240. Alternatively: Isocitrate + NADP+ <=> 2-Oxoglutarate + CO2 + NADPH + H+ (R00267, EC 1.1.1.42). Catalysed by isocitrate dehydrogenase: KPR0928_10240.
4) 2-Oxoglutarate + Enzyme N6-(lipoyl)lysine => [Dihydrolipoyllysine-residue succinyltransferase] S-succinyldihydrolipoyllysine. 2-Oxoglutarate + Thiamin diphosphate <=> 3-Carboxy-1-hydroxypropyl-ThPP + CO2 (R00621, EC 1.2.4.2). Catalysed by 2-oxoglutarate dehydrogenase E1 component: KPR0928_07760. Then: 3-Carboxy-1-hydroxypropyl-ThPP + Enzyme N6-(lipoyl)lysine <=> [Dihydrolipoyllysine-residue succinyltransferase] S-succinyldihydrolipoyllysine + Thiamin diphosphate (R03316, EC 1.2.4.2). Catalysed by 2-oxoglutarate dehydrogenase E1 component: KPR0928_07760. Alternatively: 2-Oxoglutarate + Enzyme N6-(lipoyl)lysine <=> [Dihydrolipoyllysine-residue succinyltransferase] S-succinyldihydrolipoyllysine + CO2 (R01700, EC 1.2.4.2). Catalysed by 2-oxoglutarate dehydrogenase E1 component: KPR0928_07760.
5) [Dihydrolipoyllysine-residue succinyltransferase] S-succinyldihydrolipoyllysine => Succinyl-CoA + Enzyme N6-(dihydrolipoyl)lysine. Succinyl-CoA + Enzyme N6-(dihydrolipoyl)lysine <=> CoA + [Dihydrolipoyllysine-residue succinyltransferase] S-succinyldihydrolipoyllysine (R02570, EC 2.3.1.61). Catalysed by 2-oxoglutarate dehydrogenase E2 component (dihydrolipoamide succinyltransferase): KPR0928_07765.
6) Enzyme N6-(dihydrolipoyl)lysine <=> Enzyme N6-(lipoyl)lysine. Enzyme N6-(dihydrolipoyl)lysine + NAD+ <=> Enzyme N6-(lipoyl)lysine + NADH + H+ (R07618, EC 1.8.1.4). Catalysed by dihydrolipoyl dehydrogenase: KPR0928_04235.
7) Succinyl-CoA <=> Succinate. ATP + Succinate + CoA <=> ADP + Orthophosphate + Succinyl-CoA (R00405, EC 6.2.1.5). Catalysed by succinyl-CoA synthetase alpha subunit: KPR0928_07775; succinyl-CoA synthetase beta subunit: sucC (KPR0928_07770).
8) Succinate <=> Fumarate. Quinone + Succinate <=> Hydroquinone + Fumarate (R02164, EC 1.3.5.1). Catalysed by succinate dehydrogenase flavoprotein subunit: sdhA (KPR0928_07750); succinate dehydrogenase iron-sulfur subunit: sdhB (KPR0928_07755); succinate dehydrogenase cytochrome b subunit: sdhC (KPR0928_07740); succinate dehydrogenase membrane anchor subunit: sdhD (KPR0928_07745); succinate dehydrogenase flavoprotein subunit: KPR0928_02075; succinate dehydrogenase iron-sulfur subunit: KPR0928_02070; succinate dehydrogenase subunit C: KPR0928_02065; succinate dehydrogenase subunit D: KPR0928_02060.
9) Fumarate <=> (S)-Malate. (S)-Malate <=> Fumarate + H2O (R01082, EC 4.2.1.2). Catalysed by fumarate hydratase D: KPR0928_15350; fumarate hydratase, class I: KPR0928_12110, KPR0928_12260; fumarate hydratase, class II: fumC (KPR0928_12115).
10) (S)-Malate <=> Oxaloacetate. (S)-Malate + NAD+ <=> Oxaloacetate + NADH + H+ (R00342, EC 1.1.1.37). Catalysed by malate dehydrogenase: KPR0928_23280. Alternatively: (S)-Malate + Quinone <=> Oxaloacetate + Hydroquinone (R00361, EC 1.1.5.4). Catalysed by malate dehydrogenase (quinone): KPR0928_12300, KPR0928_18055.

De novo purine biosynthesis, PRPP + glutamine => IMP (module M00048, complete in this genome):
1) 5-Phospho-alpha-D-ribose 1-diphosphate + L-Glutamine <=> 5-Phosphoribosylamine. 5-Phosphoribosylamine + Diphosphate + L-Glutamate <=> L-Glutamine + 5-Phospho-alpha-D-ribose 1-diphosphate + H2O (R01072, EC 2.4.2.14). Catalysed by amidophosphoribosyltransferase: KPR0928_18415.
2) 5-Phosphoribosylamine <=> 5'-Phosphoribosylglycinamide. ATP + 5-Phosphoribosylamine + Glycine <=> ADP + Orthophosphate + 5'-Phosphoribosylglycinamide (R04144, EC 6.3.4.13). Catalysed by phosphoribosylamine---glycine ligase: KPR0928_01220.
3) 5'-Phosphoribosylglycinamide <=> 5'-Phosphoribosyl-N-formylglycinamide. 10-Formyltetrahydrofolate + 5'-Phosphoribosylglycinamide <=> Tetrahydrofolate + 5'-Phosphoribosyl-N-formylglycinamide (R04325, EC 2.1.2.2). Catalysed by phosphoribosylglycinamide formyltransferase 1: purN (KPR0928_19035). Alternatively: Formate + ATP + 5'-Phosphoribosylglycinamide <=> ADP + Orthophosphate + 5'-Phosphoribosyl-N-formylglycinamide (R06974, EC 6.3.1.21). Catalysed by phosphoribosylglycinamide formyltransferase 2: KPR0928_16565.
4) 5'-Phosphoribosyl-N-formylglycinamide <=> 2-(Formamido)-N1-(5'-phosphoribosyl)acetamidine. ATP + 5'-Phosphoribosyl-N-formylglycinamide + L-Glutamine + H2O <=> ADP + Orthophosphate + 2-(Formamido)-N1-(5'-phosphoribosyl)acetamidine + L-Glutamate (R04463, EC 6.3.5.3). Catalysed by phosphoribosylformylglycinamidine synthase: KPR0928_19305.
5) 2-(Formamido)-N1-(5'-phosphoribosyl)acetamidine <=> Aminoimidazole ribotide. ATP + 2-(Formamido)-N1-(5'-phosphoribosyl)acetamidine <=> ADP + Orthophosphate + Aminoimidazole ribotide (R04208, EC 6.3.3.1). Catalysed by phosphoribosylformylglycinamidine cyclo-ligase: KPR0928_19030.
6) Aminoimidazole ribotide <=> 5-Carboxyamino-1-(5-phospho-D-ribosyl)imidazole. ATP + Aminoimidazole ribotide + HCO3- <=> ADP + Orthophosphate + 5-Carboxyamino-1-(5-phospho-D-ribosyl)imidazole (R07404, EC 6.3.4.18). Catalysed by 5-(carboxyamino)imidazole ribonucleotide synthase: KPR0928_06030.
7) 5-Carboxyamino-1-(5-phospho-D-ribosyl)imidazole <=> 1-(5-Phospho-D-ribosyl)-5-amino-4-imidazolecarboxylate (R07405, EC 5.4.99.18). Catalysed by 5-(carboxyamino)imidazole ribonucleotide mutase: purE (KPR0928_06035).
8) 1-(5-Phospho-D-ribosyl)-5-amino-4-imidazolecarboxylate <=> 1-(5'-Phosphoribosyl)-5-amino-4-(N-succinocarboxamide)-imidazole. ATP + 1-(5-Phospho-D-ribosyl)-5-amino-4-imidazolecarboxylate + L-Aspartate <=> ADP + Orthophosphate + 1-(5'-Phosphoribosyl)-5-amino-4-(N-succinocarboxamide)-imidazole (R04591, EC 6.3.2.6). Catalysed by phosphoribosylaminoimidazole-succinocarboxamide synthase: KPR0928_18960.
